Pelethenecus_faecipullorum_corn_gapFilled_adapted (ParkinsonLab/Chicken_microbiome): formaldehyde oxidation I
Organism: an organism or community that the file does not name
4 reactions and 1 gene.

1. D-glucose-6-phosphate aldose-ketose-isomerase (rxn00558_c0), EC 5.3.1.9
   D-glucose-6-phosphate ⇌ D-fructose-6-phosphate  (cytosol)
   Genes: k141_65_10358_11641

2. beta-D-Glucose 6-phosphate ketol-isomerase (rxn02380_c0), EC 5.3.1.9
   beta-D-Glucose 6-phosphate ⇌ D-fructose-6-phosphate  (cytosol)
   Genes: k141_65_10358_11641

3. alpha-D-Glucose 6-phosphate ketol-isomerase (rxn01977_c0), EC 5.3.1.9
   D-glucose-6-phosphate ⇌ beta-D-Glucose 6-phosphate  (cytosol)
   Genes: k141_65_10358_11641

4. alpha-D-Glucose 6-phosphate ketol-isomerase (rxn15364_c0), EC 5.3.1.9
   6-O-phosphonato-alpha-D-glucopyranose ⇌ 6-O-phosphonato-beta-D-fructofuranose  (cytosol)
   Genes: k141_65_10358_11641